Amino acids and related molecules in an organism or community that the file does not name
Subsystem of SRR9220004.asm1 (Gibbons-Lab/2021_microbiome_course_data), a genome-scale metabolic model of an organism or community that the file does not name. It holds 13 reactions and 12 genes.
The model file names no subsystems; reactions are grouped by the subsystem or pathway that their identifiers have in BiGG, VMH, KEGG or MetaCyc, so a group may be only a fragment of its pathway.

1. Acetylornithine deacetylase (ACODA_1), EC 3.5.1.14, 3.5.1.16
   N2-Acetyl-L-ornithine + H2O → Acetate + L Ornithine  (cytosol)
   Genes: k141_18_300

2. Ornithine carbamoyltransferase (OCBT_1), EC 2.1.3.3
   Carbamoyl phosphate + L Ornithine ⇌ L-Citrulline + H+ + Phosphate  (cytosol)
   Genes: k141_16_347

3. Ornithine transacetylase (ORNTAC_1), EC 2.3.1.35
   N2-Acetyl-L-ornithine + L-Glutamate ⇌ N-Acetyl-L-glutamate + L Ornithine  (cytosol)
   Genes: k141_16_350

4. Ornithine transaminase (ORNTA_1), EC 2.6.1.13
   2-Oxoglutarate + L Ornithine → L-Glutamate 5-semialdehyde + L-Glutamate  (cytosol)
   Genes: k141_18_437

5. Histidinol phosphate transaminase (HSTPTr), EC 2.6.1.9
   L-Glutamate + 3-(Imidazol-4-yl)-2-oxopropyl phosphate ⇌ 2-Oxoglutarate + L-Histidinol phosphate  (cytosol)
   Genes: k141_18_24

6. Dihydroxy acid dehydratase  2 3 dihydroxy 3 methylpentanoate (DHAD3)
   (R)-2,3-Dihydroxy-3-methylpentanoate → R 2 Oxo 3 methylpentanoate + H2O  (cytosol)
   Genes: k141_38_95

7. Isoleucine dehydrogenase (ILEDHr), EC 1.4.1.20, 1.4.1.9
   H2O + L-Isoleucine + NAD+ ⇌ R 2 Oxo 3 methylpentanoate + H+ + NADH + Ammonium  (cytosol)

8. Imidazole glycerol 3 phosphate synthase (IG3PS_1), EC 2.4.2.-, 4.1.3.-
   L-Glutamine + 5-[(5-phospho-1-deoxyribulos-1-ylamino)methylideneamino]-1-(5-phosphoribosyl)imidazole-4-carboxamide → 5-Amino-1-(5-Phospho-D-ribosyl)imidazole-4-carboxamide + D-erythro-1-(Imidazol-4-yl)glycerol 3-phosphate + L-Glutamate + H+  (cytosol)
   Genes: k141_16_299 or (k141_16_299 and k141_42_188)

9. Imidazoleglycerol phosphate dehydratase (IGPDH_1), EC 4.2.1.19
   D-erythro-1-(Imidazol-4-yl)glycerol 3-phosphate → H2O + 3-(Imidazol-4-yl)-2-oxopropyl phosphate  (cytosol)
   Genes: k141_42_190

10. Phosphoribosyl AMP cyclohydrolase (PRAMPC_1), EC 3.5.4.19
   H2O + 1-(5-Phosphoribosyl)-AMP → 1-(5-Phosphoribosyl)-5-[(5-phosphoribosylamino)methylideneamino]imidazole-4-carboxamide  (cytosol)
   Genes: k141_16_298

11. O succinylhomoserine lyase  methanethiol (SHSL3), EC 4.2.99.9
   Methanethiol + O-Succinyl-L-homoserine → H+ + L-Methionine + Succinate  (cytosol)
   Genes: k141_16_58

12. Tryptophanase  L cysteine (TRPAS1), EC 4.4.1.1, 4.4.1.28, 4.4.1.8
   L-Cysteine + H2O → Hydrogen sulfide + Ammonium + Pyruvate  (cytosol)
   Genes: k141_16_58

13. 2 keto 4 methylthiobutyrate transamination (UNK5)
   2-keto-4-methylthiobutyrate + L-Aspartate → L-Methionine + Oxaloacetate  (cytosol)
   Genes: k141_14_32